pyridoxal 5'-phosphate salvage II (plants) in an organism or community that the file does not name
Subsystem of output_pathwaytools_ec042 (PaulineGHG/aucomana), a genome-scale metabolic model of an organism or community that the file does not name. It holds 5 reactions and 3 genes.

1. pyridoxine kinase
   ATP + pyridoxine => H+ + ADP + pyridoxine 5'-phosphate  (cytosol)
   Genes: (EC042_1805) or (EC042_2627)

2. pyridoxamine 5'-phosphate oxidase
   dioxygen + pyridoxine 5'-phosphate => hydrogen peroxide + pyridoxal 5'-phosphate  (cytosol)
   Genes: EC042_1807

3. pyridoxine kinase
   ATP + pyridoxamine => H+ + ADP + pyridoxamine 5'-phosphate  (cytosol)
   Genes: (EC042_1805) or (EC042_2627)

4. pyridoxamine 5'-phosphate oxidase
   dioxygen + H2O + pyridoxamine 5'-phosphate => ammonium + hydrogen peroxide + pyridoxal 5'-phosphate  (cytosol)
   Genes: EC042_1807

5. pyridoxine kinase
   pyridoxal + ATP => pyridoxal 5'-phosphate + H+ + ADP  (cytosol)
   Genes: (EC042_1805) or (EC042_2627)